One subsystem of AGORA2 Klebsiella pneumoniae UHKPC09, a genome-scale metabolic model of Klebsiella pneumoniae UHKPC09, version 2.01: 18 reactions and 28 genes.
Reactions are grouped by the subsystem they have in other AGORA2 strains.

1. CDPglucose 4,6-hydro-lyase, EC 4.2.1.45
   CDPglucose -> CDP-4-dehydro-6-deoxy-D-glucose + H2O  (cytoplasm)
   Genes: WP_004151699.1 or HK31_RS13210

2. UDPglucosamine 4-epimerase
   UDP-glucosamine <-> UDP-galactosamine  (cytoplasm)
   Genes: HK31_RS13095 or WP_002895150.1

3. UDPgalactopyranose mutase, EC 5.4.99.9
   UDP-D-galactose(2-) -> UDP-D-galacto-1,4-furanose  (cytoplasm)
   Genes: HK31_RS18705 or WP_002912364.1

4. Phosphoacetylglucosamine Mutase, EC 5.4.2.3
   N-acetyl-D-glucosamine 6-phosphate(2-) <-> N-Acetyl-D-glucosamine 1-phosphate  (cytoplasm)
   Genes: WP_004151380.1 or HK31_RS11920

5. UDP-N-Acetylglucosamine Diphosphorylase, EC 2.7.7.23
   N-Acetyl-D-glucosamine 1-phosphate + H+ + UTP -> Diphosphate + UDP-N-acetyl-alpha-D-glucosamine(2-)  (cytoplasm)
   Genes: 1284810.3.423_5_4.peg

6. UDP-N-acetylglucosamine 2-epimerase, EC 5.1.3.14
   UDP-N-acetyl-alpha-D-glucosamine(2-) <-> UDP-N-acetyl-D-mannosamine  (cytoplasm)
   Genes: HK31_RS12365

7. beta-1,4-N-acetylmannosaminyltransferase, EC 2.4.1.187
   UDP-N-acetyl-D-mannosamine + Undecaprenyl diphospho N-acetyl-glucosamine <-> N-Acetyl-beta-D-mannosaminyl-1,4-N-acetyl-D- glucosaminyldiphosphoundecaprenol + H+ + UDP  (cytoplasm)
   Genes: HK31_RS15990

8. UDP-N-acetyl-D-mannosamine oxidoreductase, EC 1.1.1.336
   H2O + 2 NAD+ + UDP-N-acetyl-D-mannosamine -> 3 H+ + 2 NADH + UDP-N-acetyl-D-mannosaminouronate  (cytoplasm)
   Genes: WP_002883302.1 or HK31_RS12370

9. UDP-N-acetyl-D-glucosamine 2-epimerase (Hydrolysis), EC 3.2.1.183, 5.1.3.14, 5.1.3.7
   H2O + UDP-N-acetyl-alpha-D-glucosamine(2-) <-> N-acetyl-D-mannosamine + H+ + UDP  (cytoplasm)
   Genes: HK31_RS12365

10. N-Acetyl-D-Mannosamine Kinase, EC 2.7.1.60
   N-acetyl-D-mannosamine + ATP -> N-acetyl-D-mannosamine 6-phosphate(2-) + ADP + H+  (cytoplasm)
   Genes: HK31_RS17390

11. N-acetylmannosamine 6-phosphate epimerase, EC 5.1.3.9
   N-acetyl-D-mannosamine 6-phosphate(2-) <-> N-acetyl-D-glucosamine 6-phosphate(2-)  (cytoplasm)
   Genes: HK31_RS14080 or WP_002918463.1

12. N-Acetylglucosamine-6-Phosphate Deacetylase, EC 3.5.1.25
   N-acetyl-D-glucosamine 6-phosphate(2-) + H2O -> Acetate + D-Glucosamine 6-phosphate  (cytoplasm)
   Genes: HK31_RS06320 or WP_002894747.1

13. Glucosamine-6-Phosphate Deaminase, EC 3.5.99.6
   D-Glucosamine 6-phosphate + H2O -> D-Fructose 6-phosphate + Ammonium  (cytoplasm)
   Genes: HK31_RS06325 or WP_004151545.1 or WP_002894749.1

14. Glutamine-Fructose-6-Phosphate Transaminase, EC 2.6.1.16
   D-Fructose 6-phosphate + L-glutamine -> D-Glucosamine 6-phosphate + L-glutamate  (cytoplasm)
   Genes: 1284810.3.3584.peg or 1284810.3.424.peg

15. N-Acetyl-D-mannosamine 6-phosphate hydrolase
   N-acetyl-D-mannosamine + phosphate <-> N-acetyl-D-mannosamine 6-phosphate(2-) + H2O  (cytoplasm)
   Genes: WP_002911505.1

16. UDP-N-Acetylglucosamine 4-Epimerase, EC 5.1.3.7
   UDP-N-acetyl-alpha-D-glucosamine(2-) <-> UDP-N-acetyl-D-galactosamine(2-)  (cytoplasm)
   Genes: HK31_RS13095 or WP_002895150.1 or HK31_RS13095

17. UDP-N-acetylglucosamine acyltransferase, EC 2.3.1.129
   (R)-3-Hydroxytetradecanoyl-[acyl-carrier protein] + UDP-N-acetyl-alpha-D-glucosamine(2-) <-> acyl carrier protein + UDP-3-O-(3-hydroxytetradecanoyl)-N-acetylglucosamine  (cytoplasm)
   Genes: WP_002889371.1 or HK31_RS21405

18. UDP-N-acetylglucosamine 1-carboxyvinyltransferase (EC 2.5.1.7)
   Phosphoenolpyruvate + UDP-N-acetyl-alpha-D-glucosamine(2-) <-> phosphate + UDP-N-acetyl-3-O-(1-carboxyvinyl)-D-glucosamine  (cytoplasm)
   Genes: HK31_RS14215 or WP_002918382.1

Subsystem: Aminosugar metabolism